One subsystem of model_modified (SysBioChalmers/EnzymeConstrained_humanModels), a genome-scale metabolic model of Homo sapiens: 40 reactions and 13 genes.

- chondroitin sulfate A (GalNAc4S-GlcA) proteoglycan + H2O -> [protein]-L-serine + chondroitin sulfate A (GalNAc4S-GlcA), free chain in the lysosome. HMR_7501, no gene assigned.
- chondroitin sulfate A (GalNAc4S-GlcA), free chain + H2O -> chondroitin sulfate A (GalNAc4S-GlcA), degradation product 1 + H+ + sulfate in the lysosome. HMR_7502 (EC 3.1.6.12), encoded by ARSB.
- chondroitin sulfate A (GalNAc4S-GlcA), degradation product 1 + H2O -> chondroitin sulfate A (GalNAc4S-GlcA), degradation product 2 + N-acetylgalactosamine in the lysosome. HMR_7504 (EC 3.2.1.52), encoded by HEXB or HEXD or HEXA.
- chondroitin sulfate A (GalNAc4S-GlcA), degradation product 2 + H2O -> chondroitin sulfate A (GalNAc4S-GlcA), degradation product 3 + glucuronate in the lysosome. HMR_7505 (EC 3.2.1.31), encoded by GUSB.
- chondroitin sulfate A (GalNAc4S-GlcA), degradation product 3 + H2O -> chondroitin sulfate A (GalNAc4S-GlcA), degradation product 4 + H+ + sulfate in the lysosome. HMR_7506 (EC 3.1.6.12), encoded by ARSB.
- chondroitin sulfate A (GalNAc4S-GlcA), degradation product 4 + H2O -> chondroitin sulfate A (GalNAc4S-GlcA), degradation product 5 + N-acetylgalactosamine in the lysosome. HMR_7507 (EC 3.2.1.35, 3.2.1.52), encoded by HEXB or HYAL2 or HEXD or HYAL3 or HEXA.
- chondroitin sulfate A (GalNAc4S-GlcA), free chain + 2 H2O -> chondroitin sulfate A (GalNAc4S-GlcA), degradation product 2 + H+ + N-acetylgalactosamine + sulfate in the lysosome. HMR_7503 (EC 3.2.1.35, 3.2.1.52), encoded by HEXB or HYAL2 or HEXD or HYAL3 or HEXA.
- chondroitin sulfate B - dermatan sulfate (IdoA2S-GalNAc4S) proteoglycan + H2O -> [protein]-L-serine + chondroitin sulfate B - dermatan sulfate (IdoA2S-GalNAc4S), free chain in the lysosome. HMR_7513, no gene assigned.
- chondroitin sulfate B - dermatan sulfate (IdoA2S-GalNAc4S), free chain + H2O -> chondroitin sulfate B - dermatan sulfate (IdoA2S-GalNAc4S), degradation product 1 + H+ + sulfate in the lysosome. HMR_7514 (EC 3.1.6.12), encoded by ARSB.
- chondroitin sulfate B - dermatan sulfate (IdoA2S-GalNAc4S), degradation product 1 + H2O -> chondroitin sulfate B - dermatan sulfate (IdoA2S-GalNAc4S), degradation product 2 + N-acetylgalactosamine in the lysosome. HMR_7516 (EC 3.2.1.52), encoded by HEXB or HEXD or HEXA.
- chondroitin sulfate B - dermatan sulfate (IdoA2S-GalNAc4S), degradation product 2 + H2O -> chondroitin sulfate B - dermatan sulfate (IdoA2S-GalNAc4S), degradation product 3 + H+ + sulfate in the lysosome. HMR_7517 (EC 3.1.6.13), encoded by IDS.
- chondroitin sulfate B - dermatan sulfate (IdoA2S-GalNAc4S), degradation product 3 + H2O -> chondroitin sulfate A (GalNAc4S-GlcA), degradation product 3 + L-iduronic acid in the lysosome. HMR_7518 (EC 3.2.1.76), encoded by IDUA.
- chondroitin sulfate B - dermatan sulfate (IdoA2S-GalNAc4S), free chain + 2 H2O -> chondroitin sulfate B - dermatan sulfate (IdoA2S-GalNAc4S), degradation product 2 + H+ + N-acetylgalactosamine + sulfate in the lysosome. HMR_7515 (EC 3.2.1.35, 3.2.1.52), encoded by HEXB or HYAL2 or HEXD or HYAL3 or HEXA.
- chondroitin sulfate C (GalNAc6S-GlcA) proteoglycan + H2O -> [protein]-L-serine + chondroitin sulfate C (GalNAc6S-GlcA), free chain in the lysosome. HMR_7525, no gene assigned.
- chondroitin sulfate C (GalNAc6S-GlcA), free chain + H2O -> chondroitin sulfate C (GalNAc6S-GlcA), degradation product 1 + H+ + sulfate in the lysosome. HMR_7526 (EC 3.1.6.4, 3.2.1.18, 3.2.1.23, 3.4.16.5), encoded by CTSA and GALNS and GLB1 and NEU1.
- chondroitin sulfate C (GalNAc6S-GlcA), degradation product 1 + H2O -> chondroitin sulfate C (GalNAc6S-GlcA), degradation product 2 + N-acetylgalactosamine in the lysosome. HMR_7528 (EC 3.2.1.52), encoded by HEXB or HEXD or HEXA.
- chondroitin sulfate C (GalNAc6S-GlcA), degradation product 2 + H2O -> chondroitin sulfate C (GalNAc6S-GlcA), degradation product 3 + glucuronate in the lysosome. HMR_7529 (EC 3.2.1.31), encoded by GUSB.
- chondroitin sulfate C (GalNAc6S-GlcA), degradation product 3 + H2O -> chondroitin sulfate C (GalNAc6S-GlcA), degradation product 4 + H+ + sulfate in the lysosome. HMR_7530 (EC 3.1.6.4, 3.2.1.18, 3.2.1.23, 3.4.16.5), encoded by CTSA and GALNS and GLB1 and NEU1.
- chondroitin sulfate C (GalNAc6S-GlcA), degradation product 4 + H2O -> chondroitin sulfate C (GalNAc6S-GlcA), degradation product 5 + N-acetylgalactosamine in the lysosome. HMR_7532 (EC 3.2.1.52), encoded by HEXB or HEXD or HEXA.
- chondroitin sulfate C (GalNAc6S-GlcA), degradation product 3 + 2 H2O -> chondroitin sulfate C (GalNAc6S-GlcA), degradation product 5 + H+ + N-acetylgalactosamine + sulfate in the lysosome. HMR_7531 (EC 3.2.1.52), encoded by HEXB or HEXD or HEXA.
- chondroitin sulfate C (GalNAc6S-GlcA), free chain + 2 H2O -> chondroitin sulfate C (GalNAc6S-GlcA), degradation product 2 + H+ + N-acetylgalactosamine + sulfate in the lysosome. HMR_7527 (EC 3.2.1.52), encoded by HEXB or HEXD or HEXA.
- chondroitin sulfate D (GlcNAc6S-GlcA2S) proteoglycan + H2O -> [protein]-L-serine + chondroitin sulfate D (GlcNAc6S-GlcA2S), free chain in the lysosome. HMR_7541, no gene assigned.
- chondroitin sulfate D (GlcNAc6S-GlcA2S), free chain + H2O -> chondroitin sulfate D (GlcNAc6S-GlcA2S), degradation product 1 + H+ + sulfate in the lysosome. HMR_7542 (EC 3.1.6.4, 3.2.1.18, 3.2.1.23, 3.4.16.5), encoded by CTSA and GALNS and GLB1 and NEU1.
- chondroitin sulfate D (GlcNAc6S-GlcA2S), degradation product 1 + H2O -> chondroitin sulfate D (GlcNAc6S-GlcA2S), degradation product 2 + N-acetylgalactosamine in the lysosome. HMR_7544 (EC 3.2.1.52), encoded by HEXB or HEXD or HEXA.
- chondroitin sulfate D (GlcNAc6S-GlcA2S), degradation product 2 + H2O -> chondroitin sulfate D (GlcNAc6S-GlcA2S), degradation product 3 + H+ + sulfate in the lysosome. HMR_7545, no gene assigned.
- chondroitin sulfate D (GlcNAc6S-GlcA2S), degradation product 3 + H2O -> chondroitin sulfate D (GlcNAc6S-GlcA2S), degradation product 4 + glucuronate in the lysosome. HMR_7546 (EC 3.2.1.31), encoded by GUSB.
- chondroitin sulfate D (GlcNAc6S-GlcA2S), degradation product 4 + H2O -> chondroitin sulfate D (GlcNAc6S-GlcA2S), degradation product 5 + H+ + sulfate in the lysosome. HMR_7547 (EC 3.1.6.4, 3.2.1.18, 3.2.1.23, 3.4.16.5), encoded by CTSA and GALNS and GLB1 and NEU1.
- chondroitin sulfate D (GlcNAc6S-GlcA2S), degradation product 5 + H2O -> chondroitin sulfate D (GlcNAc6S-GlcA2S), degradation product 6 + N-acetylgalactosamine in the lysosome. HMR_7549 (EC 3.2.1.52), encoded by HEXB or HEXD or HEXA.
- chondroitin sulfate D (GlcNAc6S-GlcA2S), degradation product 4 + 2 H2O -> chondroitin sulfate D (GlcNAc6S-GlcA2S), degradation product 6 + H+ + N-acetylgalactosamine + sulfate in the lysosome. HMR_7548 (EC 3.2.1.52), encoded by HEXB or HEXD or HEXA.
- chondroitin sulfate D (GlcNAc6S-GlcA2S), free chain + 2 H2O -> chondroitin sulfate D (GlcNAc6S-GlcA2S), degradation product 2 + H+ + N-acetylgalactosamine + sulfate in the lysosome. HMR_7543 (EC 3.2.1.52), encoded by HEXB or HEXD or HEXA.
- chondroitin sulfate E (GalNAc4,6diS-GlcA) proteoglycan + H2O -> [protein]-L-serine + chondroitin sulfate E (GalNAc4,6diS-GlcA), free chain in the lysosome. HMR_7557, no gene assigned.
- chondroitin sulfate E (GalNAc4,6diS-GlcA), free chain + H2O -> chondroitin sulfate E (GalNAc4,6diS-GlcA), degradation product 1 + H+ + sulfate in the lysosome. HMR_7558 (EC 3.1.6.12), encoded by ARSB.
- chondroitin sulfate E (GalNAc4,6diS-GlcA), degradation product 1 + H2O -> chondroitin sulfate E (GalNAc4,6diS-GlcA), degradation product 2 + H+ + sulfate in the lysosome. HMR_7560 (EC 3.1.6.4, 3.2.1.18, 3.2.1.23, 3.4.16.5), encoded by CTSA and GALNS and GLB1 and NEU1.
- chondroitin sulfate E (GalNAc4,6diS-GlcA), degradation product 2 + H2O -> chondroitin sulfate E (GalNAc4,6diS-GlcA), degradation product 3 + N-acetylgalactosamine in the lysosome. HMR_7561 (EC 3.2.1.52), encoded by HEXB or HEXD or HEXA.
- chondroitin sulfate E (GalNAc4,6diS-GlcA), degradation product 3 + H2O -> chondroitin sulfate E (GalNAc4,6diS-GlcA), degradation product 4 + glucuronate in the lysosome. HMR_7562 (EC 3.2.1.31), encoded by GUSB.
- chondroitin sulfate E (GalNAc4,6diS-GlcA), degradation product 4 + 3 H2O -> chondroitin sulfate E (GalNAc4,6diS-GlcA), degradation product 7 + 2 H+ + N-acetylgalactosamine + 2 sulfate in the lysosome. HMR_7563 (EC 3.2.1.52), encoded by HEXB or HEXD or HEXA.
- chondroitin sulfate E (GalNAc4,6diS-GlcA), degradation product 4 + H2O -> chondroitin sulfate E (GalNAc4,6diS-GlcA), degradation product 5 + H+ + sulfate in the lysosome. HMR_7564 (EC 3.1.6.12), encoded by ARSB.
- chondroitin sulfate E (GalNAc4,6diS-GlcA), degradation product 5 + H2O -> chondroitin sulfate E (GalNAc4,6diS-GlcA), degradation product 6 + H+ + sulfate in the lysosome. HMR_7565 (EC 3.4.16.5, 3.2.1.35, 3.1.6.4, 3.2.1.23), encoded by CTSA or HYAL2 or GALNS or GLB1 or HYAL3.
- chondroitin sulfate E (GalNAc4,6diS-GlcA), degradation product 6 + H2O -> chondroitin sulfate E (GalNAc4,6diS-GlcA), degradation product 7 + N-acetylgalactosamine in the lysosome. HMR_7566 (EC 3.2.1.52), encoded by HEXB or HEXD or HEXA.
- chondroitin sulfate E (GalNAc4,6diS-GlcA), free chain + 3 H2O -> chondroitin sulfate E (GalNAc4,6diS-GlcA), degradation product 3 + 2 H+ + N-acetylgalactosamine + 2 sulfate in the lysosome. HMR_7559 (EC 3.2.1.35, 3.2.1.52), encoded by HEXB or HYAL2 or HEXD or HYAL3 or HEXA.

Genes: ARSB, HEXB, HYAL2, HEXD, HYAL3, HEXA, GUSB, IDS, IDUA, CTSA, GALNS, GLB1, NEU1

Subsystem: Chondroitin sulfate degradation